De Novo Triacylglycerol Biosynthesis TG(a-25:0/i-13:0/19:0) (SMP0039295, PW040199)

Organism: Homo sapiens
Category: Metabolic

Description
A triglyceride (TG, triacylglycerol, TAG, or triacylglyceride) is an ester derived from glycerol and three fatty acids. Triglycerides are the main constituents of body fat in humans and other animals, as well as vegetable fat. They are also present in the blood to enable the bidirectional transference of adipose fat and blood glucose from the liver, and are a major component of human skin oils. (Wikipedia) De novo biosynthesis of triglycerides is also known as the phosphatidic acid pathway, and it is mainly associated with the liver and adipose tissue. All membrane-localized enzymes are coloured dark green in the image. First, dihydroxyacetone phosphate (or glycerone phosphate) from glycolysis is used by the cytosolic enzyme glycerol-3-phosphate dehydrogenase [NAD(+)] to synthesize sn-glycerol 3-phosphate. Second, the mitochondrial outer membrane enzyme glycerol-3-phosphate acyltransferase esterifies an acyl-group to the sn-1 position of sn-glycerol 3-phosphate to form 1-acyl-sn-glycerol 3-phosphate (lysophosphatidic acid or LPA). The next three steps are localized to the endoplasmic reticulum membrane. The enzyme 1-acyl-sn-glycerol-3-phosphate acyltransferase converts LPA into phosphatidic acid (1,2-diacyl-sn-glycerol 3-phosphate) by esterifying an acyl-group to the sn-2 position of the glycerol backbone. Next, magnesium-dependent phosphatidate phosphatase catalyzes the conversion of phosphatidic acid into diacylglycerol. Last, the enzyme diacylglycerol O-acyltransferase synthesizes triacylglycerol from diacylglycerol and a fatty acyl-CoA.

Reactions
1. NADH + Dihydroxyacetone phosphate + Hydrogen Ion => NAD + Glycerol 3-phosphate; catalyst: Glycerol-3-phosphate dehydrogenase [NAD(+)], cytoplasmic (GPD1)
2. Anteisopentacosanoyl-CoA + Glycerol 3-phosphate => Coenzyme A + LPA(a-25:0/0:0); catalyst: Glycerol-3-phosphate acyltransferase 1, mitochondrial (GPAM)
3. LPA(a-25:0/0:0) + Isotridecanoyl-CoA => Coenzyme A + PA(a-25:0/i-13:0); catalyst: 1-acyl-sn-glycerol-3-phosphate acyltransferase alpha (AGPAT1)
4. Water + PA(a-25:0/i-13:0) => DG(a-25:0/i-13:0/0:0) + Phosphate; catalyst: Phosphatidate phosphatase LPIN1 (LPIN1)
5. Nonadecanoyl-CoA + DG(a-25:0/i-13:0/0:0) => Coenzyme A + TG(a-25:0/i-13:0/19:0); catalyst: Diacylglycerol O-acyltransferase 1 (DGAT1)

Linked pathways
Glycolysis via Dihydroxyacetone phosphate

Proteins
Glycerol-3-phosphate acyltransferase 1, mitochondrial (GPAM, Q9HCL2); Glycerol-3-phosphate dehydrogenase [NAD(+)], cytoplasmic (GPD1, P21695); 1-acyl-sn-glycerol-3-phosphate acyltransferase alpha (AGPAT1, Q99943); Diacylglycerol O-acyltransferase 1 (DGAT1, O75907); Phosphatidate phosphatase LPIN1 (LPIN1, Q14693)

Metabolites
Anteisopentacosanoyl-CoA; Coenzyme A; DG(a-25:0/i-13:0/0:0); Dihydroxyacetone phosphate; Glycerol 3-phosphate; Hydrogen Ion; Isotridecanoyl-CoA; LPA(a-25:0/0:0); NAD; NADH; Nonadecanoyl-CoA; PA(a-25:0/i-13:0); Phosphate; TG(a-25:0/i-13:0/19:0); Water

References
PMID 18238778, PMID 21873652, PMID 16214399, PMID 8944226, PMID 24549054, PMID 7772607, PMID 14702039, PMID 17974005